A KEGG organism pathway
Organism: Acetobacter pasteurianus 386B (Prokaryotes > Bacteria > Alphaproteobacteria > Acetobacter) (part 3 of 6)
Projected from a reference pathway through KEGG orthologs, so not all of it need apply to this organism.

Reaction sequence 36
Step 3: Phosphatidyl-N-dimethylethanolamine <=> Phosphatidylcholine. S-Adenosyl-L-methionine + Phosphatidyl-N-dimethylethanolamine <=> S-Adenosyl-L-homocysteine + Phosphatidylcholine (R01320, EC 2.1.1.71). Catalysed by phosphatidylethanolamine/phosphatidyl-N-methylethanolamine N-methyltransferase: pmtA.

Reaction sequence 37
Step 1: Phosphatidate <=> CDP-diacylglycerol. CTP + Phosphatidate <=> Diphosphate + CDP-diacylglycerol (R01799, EC 2.7.7.41). Catalysed by phosphatidate cytidylyltransferase: cdsA (APA386B_2154).
Step 2: CDP-diacylglycerol <=> Phosphatidylserine. CDP-diacylglycerol + L-Serine <=> CMP + Phosphatidylserine (R01800, EC 2.7.8.8). Catalysed by CDP-diacylglycerol---serine O-phosphatidyltransferase: pssA (APA386B_2288).
Step 3: Phosphatidylserine <=> Phosphatidylethanolamine. Phosphatidylserine <=> Phosphatidylethanolamine + CO2 (R02055, EC 4.1.1.65). Catalysed by phosphatidylserine decarboxylase: psd (APA386B_2289).

Reaction sequence 38
Step 1: Carbamoyl phosphate + L-Ornithine <=> L-Citrulline. Carbamoyl phosphate + L-Ornithine <=> Orthophosphate + L-Citrulline (R01398, EC 2.1.3.3). Catalysed by ornithine carbamoyltransferase: argF (APA386B_2234).
Step 2: L-Citrulline + L-Aspartate <=> N-(L-Arginino)succinate. ATP + L-Citrulline + L-Aspartate <=> AMP + Diphosphate + N-(L-Arginino)succinate (R01954, EC 6.3.4.5). Catalysed by argininosuccinate synthase: APA386B_365.
Step 3: N-(L-Arginino)succinate <=> L-Arginine + Fumarate. N-(L-Arginino)succinate <=> Fumarate + L-Arginine (R01086, EC 4.3.2.1). Catalysed by argininosuccinate lyase: argH (APA386B_2368).

Reaction sequence 39
Step 1: D-Fructose 6-phosphate <=> D-Mannose 6-phosphate. D-Mannose 6-phosphate <=> D-Fructose 6-phosphate (R00772, EC 5.3.1.8). Catalysed by mannose-1-phosphate guanylyltransferase / mannose-6-phosphate isomerase: cpsB (APA386B_752).
Step 2: D-Mannose 6-phosphate <=> D-Mannose 1-phosphate (R01818, EC 5.4.2.8). Catalysed by phosphomannomutase: algC (APA386B_2639).
Step 3: D-Mannose 1-phosphate <=> GDP-mannose. GTP + D-Mannose 1-phosphate <=> Diphosphate + GDP-mannose (R00885, EC 2.7.7.13). Catalysed by mannose-1-phosphate guanylyltransferase / mannose-6-phosphate isomerase: cpsB.

Reaction sequence 40
Step 1: L-Serine <=> O-Acetyl-L-serine. L-Serine + Acetyl-CoA <=> O-Acetyl-L-serine + CoA (R00586, EC 2.3.1.30). Catalysed by serine O-acetyltransferase: cysE (APA386B_715).
Step 2: O-Acetyl-L-serine + Hydrogen sulfide <=> L-Cysteine. O-Acetyl-L-serine + Hydrogen sulfide <=> L-Cysteine + Acetate (R00897, EC 2.5.1.47). Catalysed by cysteine synthase: cysB (APA386B_1129), APA386B_2256.

Reaction sequence 41
Step 1: L-Glutamate <=> gamma-L-Glutamyl-L-cysteine. ATP + L-Glutamate + L-Cysteine <=> ADP + Orthophosphate + gamma-L-Glutamyl-L-cysteine (R00894, EC 6.3.2.2). Catalysed by glutamate---cysteine ligase: gsh1 (APA386B_655).
Step 2: gamma-L-Glutamyl-L-cysteine <=> Glutathione. ATP + gamma-L-Glutamyl-L-cysteine + Glycine <=> ADP + Orthophosphate + Glutathione (R00497, EC 6.3.2.3). Catalysed by glutathione synthase: gshB (APA386B_614).

Reaction sequence 42
Step 1: Acetyl-CoA <=> Acetyl phosphate. Acetyl-CoA + Orthophosphate <=> CoA + Acetyl phosphate (R00230, EC 2.3.1.8). Catalysed by phosphate acetyltransferase: pta (APA386B_336).
Step 2: Acetyl phosphate <=> Acetate. ATP + Acetate <=> ADP + Acetyl phosphate (R00315, EC 2.7.2.1). Catalysed by acetate kinase: ackA (APA386B_335).

Reaction sequence 43
Step 1: (S)-Malate <=> Pyruvate + CO2. (S)-Malate + NADP+ <=> Pyruvate + CO2 + NADPH + H+ (R00216, EC 1.1.1.40). Catalysed by malate dehydrogenase (oxaloacetate-decarboxylating)(NADP+): mod1 (APA386B_1600).
Step 2: Pyruvate <=> Phosphoenolpyruvate. ATP + Pyruvate + Orthophosphate <=> AMP + Phosphoenolpyruvate + Diphosphate (R00206, EC 2.7.9.1). Catalysed by pyruvate, orthophosphate dikinase: ppdK (APA386B_814).

Reaction sequence 44
Step 1: L-Proline <=> (S)-1-Pyrroline-5-carboxylate. L-Proline + Quinone <=> (S)-1-Pyrroline-5-carboxylate + Hydroquinone (R01253, EC 1.5.5.2). Catalysed by RHH-type transcriptional regulator, proline utilization regulon repressor / proline dehydrogenase / delta 1-pyrroline-5-carboxylate dehydrogenase: putA (APA386B_2210).
Step 2: (S)-1-Pyrroline-5-carboxylate <=> L-Glutamate 5-semialdehyde. L-Glutamate 5-semialdehyde <=> (S)-1-Pyrroline-5-carboxylate + H2O (R03314). Non-enzymatic.
Step 3: L-Glutamate 5-semialdehyde <=> L-Glutamate. L-Glutamate 5-semialdehyde + NADP+ + H2O <=> L-Glutamate + NADPH + H+ (R13148, EC 1.2.1.88). Catalysed by RHH-type transcriptional regulator, proline utilization regulon repressor / proline dehydrogenase / delta 1-pyrroline-5-carboxylate dehydrogenase: putA.

Reaction sequence 45
Step 1: UDP-glucose <=> UDP-glucuronate. UDP-glucose + H2O + 2 NAD+ <=> UDP-glucuronate + 2 NADH + 2 H+ (R00286, EC 1.1.1.22). Catalysed by UDPglucose 6-dehydrogenase: ugd (APA386B_703).
Step 2: UDP-glucuronate <=> UDP-D-galacturonate (R01385, EC 5.1.3.6). Catalysed by UDP-glucuronate 4-epimerase: APA386B_1216.

Reaction sequence 46
Step 1: UDP-glucose <=> UDP-alpha-D-galactose (R00291, EC 5.1.3.2). Catalysed by UDP-glucose 4-epimerase: galE (APA386B_2364).
Step 2: UDP-alpha-D-galactose <=> UDP-alpha-D-galactofuranose (R00505, EC 5.4.99.9). Catalysed by UDP-galactopyranose mutase: glf (APA386B_690).

Reaction sequence 47 (genes listed for only part of it)
Step 1: CO2 + D-Ribulose 1,5-bisphosphate <=> 3-Phospho-D-glycerate. Reaction R00024. No gene is listed for this step.
Step 2: 3-Phospho-D-glycerate <=> 3-Phospho-D-glyceroyl phosphate. Reaction R01512 (pgk), as in step 3 of reaction sequence 17.
Step 3: 3-Phospho-D-glyceroyl phosphate <=> D-Glyceraldehyde 3-phosphate. Reaction R01061 (gapA), as in step 2 of reaction sequence 17.
Step 4: D-Glyceraldehyde 3-phosphate <=> Glycerone phosphate. Reaction R01015 (tpiA), as in step 1 of reaction sequence 17.
Step 5: D-Glyceraldehyde 3-phosphate + Glycerone phosphate <=> D-Fructose 1,6-bisphosphate. D-Fructose 1,6-bisphosphate <=> Glycerone phosphate + D-Glyceraldehyde 3-phosphate (R01068, EC 4.1.2.13). Catalysed by fructose-bisphosphate aldolase, class I: fbaB (APA386B_1752).
Step 6: D-Fructose 1,6-bisphosphate <=> D-Fructose 6-phosphate. D-Fructose 1,6-bisphosphate + H2O <=> D-Fructose 6-phosphate + Orthophosphate (R00762, EC 3.1.3.11). Catalysed by fructose-1,6-bisphosphatase II / sedoheptulose-1,7-bisphosphatase: glpX (APA386B_993).
Step 7: D-Fructose 6-phosphate + D-Glyceraldehyde 3-phosphate <=> D-Erythrose 4-phosphate + D-Xylulose 5-phosphate. Reaction R01067 (tkt), as in step 8 of reaction sequence 3.
Step 8: D-Erythrose 4-phosphate + Glycerone phosphate <=> Sedoheptulose 1,7-bisphosphate. Sedoheptulose 1,7-bisphosphate <=> Glycerone phosphate + D-Erythrose 4-phosphate (R01829, EC 4.1.2.13). Catalysed by fructose-bisphosphate aldolase, class I: fbaB.
Step 9: From the product of step 7: D-Erythrose 4-phosphate + D-Fructose 6-phosphate <=> Sedoheptulose 7-phosphate + D-Glyceraldehyde 3-phosphate. Reaction R08575 (tal), as in step 7 of reaction sequence 3.
Step 10: From the product of step 8: Sedoheptulose 1,7-bisphosphate <=> Sedoheptulose 7-phosphate. Sedoheptulose 1,7-bisphosphate + H2O <=> Sedoheptulose 7-phosphate + Orthophosphate (R01845, EC 3.1.3.11, 3.1.3.37). Catalysed by fructose-1,6-bisphosphatase II / sedoheptulose-1,7-bisphosphatase: glpX.
Step 11: Sedoheptulose 7-phosphate + D-Glyceraldehyde 3-phosphate <=> D-Ribose 5-phosphate + D-Xylulose 5-phosphate. Reaction R01641 (tkt), as in step 6 of reaction sequence 3.
Step 12: D-Ribose 5-phosphate <=> D-Ribulose 5-phosphate. Reaction R01056 (rpiA), as in step 5 of reaction sequence 3.
Step 13: From the product of step 11: D-Xylulose 5-phosphate <=> D-Ribulose 5-phosphate. Reaction R01529 (rpe), as in step 4 of reaction sequence 3.
Step 14: D-Ribulose 5-phosphate <=> D-Ribulose 1,5-bisphosphate. Reaction R01523. No gene is listed for this step.

Reaction sequence 48 (genes listed for only part of it)
Step 1: Uroporphyrinogen III <=> Precorrin 2. 2 S-Adenosyl-L-methionine + Uroporphyrinogen III <=> 2 S-Adenosyl-L-homocysteine + Precorrin 2 (R03194, EC 2.1.1.107). Catalysed by uroporphyrin-III C-methyltransferase / precorrin-2 dehydrogenase / sirohydrochlorin ferrochelatase: cysG (APA386B_1054).
Step 2: Precorrin 2 <=> Sirohydrochlorin. Precorrin 2 + NAD+ <=> Sirohydrochlorin + NADH + H+ (R03947, EC 1.3.1.76). Catalysed by uroporphyrin-III C-methyltransferase / precorrin-2 dehydrogenase / sirohydrochlorin ferrochelatase: cysG.
Step 3: Sirohydrochlorin <=> Cobalt-sirohydrochlorin. Reaction R05807. No gene is listed for this step.
Step 4: Cobalt-sirohydrochlorin <=> Cobalt-factor III. Cobalt-sirohydrochlorin + S-Adenosyl-L-methionine <=> Cobalt-factor III + S-Adenosyl-L-homocysteine (R05808, EC 2.1.1.151). Catalysed by precorrin-2/cobalt-factor-2 C20-methyltransferase: cobI (APA386B_316).
Step 5: Cobalt-factor III <=> Cobalt-precorrin 4. S-Adenosyl-L-methionine + Cobalt-factor III + Reduced acceptor <=> S-Adenosyl-L-homocysteine + Cobalt-precorrin 4 + Acceptor (R11580, EC 2.1.1.272). Catalysed by precorrin-3B C17-methyltransferase / cobalt-factor III methyltransferase: cobJ (APA386B_315).
Step 6: Cobalt-precorrin 4 <=> Cobalt-precorrin 5A. Cobalt-precorrin 4 + S-Adenosyl-L-methionine <=> Cobalt-precorrin 5A + S-Adenosyl-L-homocysteine (R05810, EC 2.1.1.271). Catalysed by precorrin-4/cobalt-precorrin-4 C11-methyltransferase: cobM (APA386B_310).
Step 7: Cobalt-precorrin 5A <=> Cobalt-precorrin 5B. Cobalt-precorrin 5A + H2O <=> Cobalt-precorrin 5B + Acetaldehyde (R07772, EC 3.7.1.12). Catalysed by cobalt-precorrin 5A hydrolase: cbiG (APA386B_311).
Step 8: Cobalt-precorrin 5B <=> Cobalt-precorrin 6. Cobalt-precorrin 5B + S-Adenosyl-L-methionine <=> Cobalt-precorrin 6 + S-Adenosyl-L-homocysteine (R07773, EC 2.1.1.195). Catalysed by cobalt-precorrin-5B (C1)-methyltransferase: cbiD (APA386B_309).
Step 9: Cobalt-precorrin 6 <=> Cobalt-dihydro-precorrin 6. Cobalt-precorrin 6 + NADH + H+ <=> Cobalt-dihydro-precorrin 6 + NAD+ (R05812, EC 1.3.1.106). Catalysed by precorrin-6A/cobalt-precorrin-6A reductase: cobK (APA386B_314).
Step 10: Cobalt-dihydro-precorrin 6 <=> Cobalt-precorrin 7. Cobalt-dihydro-precorrin 6 + S-Adenosyl-L-methionine <=> Cobalt-precorrin 7 + S-Adenosyl-L-homocysteine + CO2 (R07774, EC 2.1.1.196). Catalysed by precorrin-6B C5,15-methyltransferase / cobalt-precorrin-6B C5,C15-methyltransferase: cobL (APA386B_312).
Step 11: Cobalt-precorrin 7 <=> Cobalt-precorrin 8. Cobalt-precorrin 7 + S-Adenosyl-L-methionine <=> Cobalt-precorrin 8 + S-Adenosyl-L-homocysteine (R07775, EC 2.1.1.289). Catalysed by precorrin-6B C5,15-methyltransferase / cobalt-precorrin-6B C5,C15-methyltransferase: cobL.
Step 12: Cobalt-precorrin 8 <=> Cobyrinate (R05814, EC 5.4.99.60). Catalysed by precorrin-8X/cobalt-precorrin-8 methylmutase: cobH (APA386B_317).
Step 13: Cobyrinate <=> Cob(II)yrinate a,c diamide. Cobyrinate + 2 L-Glutamine + 2 ATP + 2 H2O <=> Cob(II)yrinate a,c diamide + 2 L-Glutamate + 2 ADP + 2 Orthophosphate (R05815, EC 6.3.5.11). Catalysed by cobyrinic acid a,c-diamide synthase: cobB (APA386B_1110).

Reaction sequence 49 (genes listed for only part of it)
Step 1: Uroporphyrinogen III <=> Precorrin 2. Reaction R03194 (cysG), as in step 1 of reaction sequence 48.
Step 2: Precorrin 2 <=> Precorrin 3A. S-Adenosyl-L-methionine + Precorrin 2 <=> S-Adenosyl-L-homocysteine + Precorrin 3A + H+ (R03948, EC 2.1.1.130). Catalysed by precorrin-2/cobalt-factor-2 C20-methyltransferase: cobI.
Step 3: Precorrin 3A <=> Precorrin 3B. Precorrin 3A + Oxygen + NADH + H+ <=> Precorrin 3B + NAD+ + H2O (R05217, EC 1.14.13.83). Catalysed by precorrin-3B synthase: CobG (APA386B_318).
Step 4: Precorrin 3B <=> Precorrin 4. S-Adenosyl-L-methionine + Precorrin 3B <=> S-Adenosyl-L-homocysteine + Precorrin 4 (R05180, EC 2.1.1.131). Catalysed by precorrin-3B C17-methyltransferase / cobalt-factor III methyltransferase: cobJ.
Step 5: Precorrin 4 <=> Precorrin 5. S-Adenosyl-L-methionine + Precorrin 4 <=> S-Adenosyl-L-homocysteine + Precorrin 5 (R05181, EC 2.1.1.133). Catalysed by precorrin-4/cobalt-precorrin-4 C11-methyltransferase: cobM.
Step 6: Precorrin 5 <=> Precorrin 6X. Reaction R05219. No gene is listed for this step.
Step 7: Precorrin 6X <=> Precorrin 6Y. Precorrin 6Y + NADP+ <=> Precorrin 6X + NADPH + H+ (R05150, EC 1.3.1.54). Catalysed by precorrin-6A/cobalt-precorrin-6A reductase: cobK.
Step 8: Precorrin 6Y <=> Precorrin 8X. 2 S-Adenosyl-L-methionine + Precorrin 6Y <=> 2 S-Adenosyl-L-homocysteine + Precorrin 8X + CO2 (R05149, EC 2.1.1.132). Catalysed by precorrin-6B C5,15-methyltransferase / cobalt-precorrin-6B C5,C15-methyltransferase: cobL.
Step 9: Precorrin 8X <=> Hydrogenobyrinate (R05177, EC 5.4.99.61). Catalysed by precorrin-8X/cobalt-precorrin-8 methylmutase: cobH.
Step 10: Hydrogenobyrinate <=> Hydrogenobyrinate a,c diamide. Hydrogenobyrinate + 2 L-Glutamine + 2 ATP + 2 H2O <=> Hydrogenobyrinate a,c diamide + 2 Orthophosphate + 2 L-Glutamate + 2 ADP (R05224, EC 6.3.5.9). Catalysed by cobyrinic acid a,c-diamide synthase: cobB.
Step 11: Hydrogenobyrinate a,c diamide <=> Cob(II)yrinate a,c diamide. Hydrogenobyrinate a,c diamide + Cobalt ion + ATP + H2O <=> Cob(II)yrinate a,c diamide + Orthophosphate + ADP + H+ (R05227, EC 6.6.1.2). Catalysed by cobaltochelatase CobN: cobN (APA386B_1111); cobaltochelatase CobS: cobS (APA386B_2632); cobaltochelatase CobT: cobT (APA386B_2631).

Reaction sequence 50 (genes listed for only part of it)
Step 1: GTP <=> Formamidopyrimidine nucleoside triphosphate. Reaction R00428 (folE), as in step 1 of reaction sequence 11.
Step 2: Formamidopyrimidine nucleoside triphosphate <=> 2,5-Diaminopyrimidine nucleoside triphosphate. Reaction R05046 (folE), as in step 2 of reaction sequence 11.
Step 3: 2,5-Diaminopyrimidine nucleoside triphosphate <=> 2,5-Diamino-6-(5'-triphosphoryl-3',4'-trihydroxy-2'-oxopentyl)-amino-4-oxopyrimidine. Reaction R05048 (folE), as in step 3 of reaction sequence 11.
Step 4: 2,5-Diamino-6-(5'-triphosphoryl-3',4'-trihydroxy-2'-oxopentyl)-amino-4-oxopyrimidine <=> 7,8-Dihydroneopterin 3'-triphosphate. Reaction R04639 (folE), as in step 4 of reaction sequence 11.
Step 5: 7,8-Dihydroneopterin 3'-triphosphate <=> Dihydroneopterin phosphate. Reaction R04638. No gene is listed for this step.
Step 6: Dihydroneopterin phosphate <=> 7,8-Dihydroneopterin. Reaction R04621. No gene is listed for this step.
Step 7: 7,8-Dihydroneopterin <=> 6-(Hydroxymethyl)-7,8-dihydropterin. 7,8-Dihydroneopterin <=> Glycolaldehyde + 6-(Hydroxymethyl)-7,8-dihydropterin (R03504, EC 4.1.2.25). Catalysed by 7,8-dihydroneopterin aldolase/epimerase/oxygenase: folB (APA386B_1539).
Step 8: 6-(Hydroxymethyl)-7,8-dihydropterin <=> 6-Hydroxymethyl-7,8-dihydropterin diphosphate. ATP + 6-(Hydroxymethyl)-7,8-dihydropterin <=> AMP + 6-Hydroxymethyl-7,8-dihydropterin diphosphate (R03503, EC 2.7.6.3). Catalysed by 2-amino-4-hydroxy-6-hydroxymethyldihydropteridine diphosphokinase: hppK (APA386B_2144).
Step 9: From the product of step 7: 6-(Hydroxymethyl)-7,8-dihydropterin <=> Dihydropteroate. 6-(Hydroxymethyl)-7,8-dihydropterin + 4-Aminobenzoate <=> Dihydropteroate + H2O (R03066, EC 2.5.1.15). Catalysed by dihydropteroate synthase: folP (APA386B_1421).
Step 10: From the product of step 8: 6-Hydroxymethyl-7,8-dihydropterin diphosphate <=> Dihydropteroate. 6-Hydroxymethyl-7,8-dihydropterin diphosphate + 4-Aminobenzoate <=> Diphosphate + Dihydropteroate (R03067, EC 2.5.1.15). Catalysed by dihydropteroate synthase: folP.
Step 11: Dihydropteroate <=> Dihydrofolate. ATP + Dihydropteroate + L-Glutamate <=> ADP + Orthophosphate + Dihydrofolate (R02237, EC 6.3.2.12, 6.3.2.17). Catalysed by dihydrofolate synthase / folylpolyglutamate synthase: folC (APA386B_1413).
Step 12: Dihydrofolate <=> Tetrahydrofolate. Reaction R00936 or R00939. No gene is listed for this step.

Reaction sequence 51 (genes listed for only part of it)
Step 1: L-Methionine <=> S-Adenosyl-L-methionine. Orthophosphate + Diphosphate + S-Adenosyl-L-methionine <=> ATP + L-Methionine + H2O (R00177, EC 2.5.1.6). Catalysed by S-adenosylmethionine synthetase: metK (APA386B_1777).
Step 2: S-Adenosyl-L-methionine <=> S-Adenosylmethioninamine. S-Adenosyl-L-methionine + H+ <=> S-Adenosylmethioninamine + CO2 (R00178, EC 4.1.1.50). Catalysed by S-adenosylmethionine decarboxylase: spe (APA386B_1229).
Step 3: S-Adenosylmethioninamine <=> 5'-Methylthioadenosine. S-Adenosylmethioninamine + Putrescine <=> 5'-Methylthioadenosine + Spermidine (R01920, EC 2.5.1.16). Catalysed by spermidine synthase: spe (APA386B_1228).
Step 4: 5'-Methylthioadenosine <=> 5-Methylthio-D-ribose. 5'-Methylthioadenosine + H2O <=> Adenine + 5-Methylthio-D-ribose (R01401, EC 3.2.2.9). Catalysed by adenosylhomocysteine nucleosidase: APA386B_1682.
Step 5: 5-Methylthio-D-ribose <=> S-Methyl-5-thio-D-ribose 1-phosphate. Reaction R04143. No gene is listed for this step.
- Alternative to steps 4-5: 5'-Methylthioadenosine <=> S-Methyl-5-thio-D-ribose 1-phosphate. 5'-Methylthioadenosine + Orthophosphate <=> Adenine + S-Methyl-5-thio-D-ribose 1-phosphate (R01402, EC 2.4.2.28). Catalysed by 5'-methylthioadenosine phosphorylase: mtaP (APA386B_2314); purine-nucleoside/S-methyl-5'-thioadenosine phosphorylase / adenosine deaminase: APA386B_1140.
Step 6: S-Methyl-5-thio-D-ribose 1-phosphate <=> S-Methyl-5-thio-D-ribulose 1-phosphate (R04420, EC 5.3.1.23). Catalysed by methylthioribose-1-phosphate isomerase: mtnA (APA386B_1126).
Step 7: S-Methyl-5-thio-D-ribulose 1-phosphate <=> 2,3-Diketo-5-methylthiopentyl-1-phosphate. S-Methyl-5-thio-D-ribulose 1-phosphate <=> 2,3-Diketo-5-methylthiopentyl-1-phosphate + H2O (R07392, EC 4.2.1.109). Catalysed by methylthioribulose-1-phosphate dehydratase: mtnB (APA386B_2239).
Step 8: 2,3-Diketo-5-methylthiopentyl-1-phosphate <=> 2-Hydroxy-3-keto-5-methylthiopentenyl-1-phosphate. Reaction R07393. No gene is listed for this step.
Step 9: 2-Hydroxy-3-keto-5-methylthiopentenyl-1-phosphate <=> 1,2-Dihydroxy-5-(methylthio)pent-1-en-3-one. Reaction R07394. No gene is listed for this step.
- Alternative to steps 8-9: 2,3-Diketo-5-methylthiopentyl-1-phosphate <=> 1,2-Dihydroxy-5-(methylthio)pent-1-en-3-one. 2,3-Diketo-5-methylthiopentyl-1-phosphate + H2O <=> 1,2-Dihydroxy-5-(methylthio)pent-1-en-3-one + Orthophosphate (R07395, EC 3.1.3.77). Catalysed by enolase-phosphatase E1: masA (APA386B_2241).
Step 10: 1,2-Dihydroxy-5-(methylthio)pent-1-en-3-one <=> 4-Methylthio-2-oxobutanoic acid. 1,2-Dihydroxy-5-(methylthio)pent-1-en-3-one + Oxygen <=> 4-Methylthio-2-oxobutanoic acid + Formate (R07364, EC 1.13.11.54). Catalysed by 1,2-dihydroxy-3-keto-5-methylthiopentene dioxygenase: mtnD (APA386B_2240).
Step 11: 4-Methylthio-2-oxobutanoic acid => L-Methionine. Reaction R07396 or R12507. No gene is listed for this step.

Reaction sequence 52 (genes listed for only part of it)
Step 1: UDP-N-acetyl-alpha-D-glucosamine <=> UDP-3-O-(3-hydroxytetradecanoyl)-N-acetylglucosamine. (3R)-3-Hydroxytetradecanoyl-[acyl-carrier protein] + UDP-N-acetyl-alpha-D-glucosamine <=> Acyl-carrier protein + UDP-3-O-(3-hydroxytetradecanoyl)-N-acetylglucosamine (R04567, EC 2.3.1.129). Catalysed by UDP-N-acetylglucosamine acyltransferase: lpxA (APA386B_2162).
Step 2: UDP-3-O-(3-hydroxytetradecanoyl)-N-acetylglucosamine <=> UDP-3-O-(3-hydroxytetradecanoyl)-D-glucosamine. UDP-3-O-(3-hydroxytetradecanoyl)-N-acetylglucosamine + H2O <=> UDP-3-O-(3-hydroxytetradecanoyl)-D-glucosamine + Acetate (R04587, EC 3.5.1.108). Catalysed by UDP-3-O-[3-hydroxymyristoyl] N-acetylglucosamine deacetylase: lpxC (APA386B_810).
Step 3: UDP-3-O-(3-hydroxytetradecanoyl)-D-glucosamine <=> UDP-2,3-bis(3-hydroxytetradecanoyl)glucosamine. UDP-3-O-(3-hydroxytetradecanoyl)-D-glucosamine + (3R)-3-Hydroxytetradecanoyl-[acyl-carrier protein] <=> UDP-2,3-bis(3-hydroxytetradecanoyl)glucosamine + Acyl-carrier protein (R04550, EC 2.3.1.191). Catalysed by UDP-3-O-[3-hydroxymyristoyl] glucosamine N-acyltransferase: lpxD (APA386B_2159).
Step 4: UDP-2,3-bis(3-hydroxytetradecanoyl)glucosamine <=> Lipid X. UDP-2,3-bis(3-hydroxytetradecanoyl)glucosamine + H2O <=> UMP + Lipid X (R04549, EC 3.6.1.54). Catalysed by UDP-2,3-diacylglucosamine hydrolase: APA386B_2163.
Step 5: UDP-2,3-bis(3-hydroxytetradecanoyl)glucosamine + Lipid X <=> Lipid A disaccharide. UDP-2,3-bis(3-hydroxytetradecanoyl)glucosamine + Lipid X <=> UDP + Lipid A disaccharide (R04606, EC 2.4.1.182). Catalysed by lipid-A-disaccharide synthase: lpxB (APA386B_669).
Step 6: Lipid A disaccharide <=> 2,3,2'3'-Tetrakis(3-hydroxytetradecanoyl)-D-glucosaminyl-1,6-beta-D-glucosamine 1,4'-bisphosphate. ATP + Lipid A disaccharide <=> ADP + 2,3,2'3'-Tetrakis(3-hydroxytetradecanoyl)-D-glucosaminyl-1,6-beta-D-glucosamine 1,4'-bisphosphate (R04657, EC 2.7.1.130). Catalysed by tetraacyldisaccharide 4'-kinase: lpxK (APA386B_2688).
Step 7: 2,3,2'3'-Tetrakis(3-hydroxytetradecanoyl)-D-glucosaminyl-1,6-beta-D-glucosamine 1,4'-bisphosphate <=> 3-Deoxy-D-manno-octulosonyl-lipid IV(A). 2,3,2'3'-Tetrakis(3-hydroxytetradecanoyl)-D-glucosaminyl-1,6-beta-D-glucosamine 1,4'-bisphosphate + CMP-3-deoxy-D-manno-octulosonate <=> 3-Deoxy-D-manno-octulosonyl-lipid IV(A) + CMP (R04658, EC 2.4.99.12). Catalysed by 3-deoxy-D-manno-octulosonic-acid transferase: kdtA (APA386B_2687).
Step 8: 3-Deoxy-D-manno-octulosonyl-lipid IV(A) <=> KDO2-lipid IVA. 3-Deoxy-D-manno-octulosonyl-lipid IV(A) + CMP-3-deoxy-D-manno-octulosonate <=> KDO2-lipid IVA + CMP (R05074, EC 2.4.99.13). Catalysed by 3-deoxy-D-manno-octulosonic-acid transferase: kdtA.
Step 9: KDO2-lipid IVA <=> Lauroyl-KDO2-lipid IV(A). Dodecanoyl-[acyl-carrier protein] + KDO2-lipid IVA <=> Lauroyl-KDO2-lipid IV(A) + Acyl-carrier protein (R05146, EC 2.3.1.241). Catalysed by Kdo2-lipid IVA lauroyltransferase/acyltransferase: htrB (APA386B_2689).
Step 10: Lauroyl-KDO2-lipid IV(A) <=> KDO2-lipid A. Reaction R05075. No gene is listed for this step.

Reaction sequence 53 (genes listed for only part of it)
Step 1: L-Aspartate <=> 4-Phospho-L-aspartate. Reaction R00480 (lysC), as in step 1 of reaction sequence 7.
Step 2: 4-Phospho-L-aspartate <=> L-Aspartate 4-semialdehyde. Reaction R02291 (asd), as in step 2 of reaction sequence 7.
Step 3: L-Aspartate 4-semialdehyde <=> L-Homoserine. Reaction R01773 (hom), as in step 3 of reaction sequence 18. Alternatively: Reaction R01775 (hom), as in step 3 of reaction sequence 18.
Step 4: L-Homoserine <=> O-Succinyl-L-homoserine. Succinyl-CoA + L-Homoserine <=> CoA + O-Succinyl-L-homoserine (R01777, EC 2.3.1.46). Catalysed by homoserine O-acetyltransferase/O-succinyltransferase: metX (APA386B_2138).
Step 5: O-Succinyl-L-homoserine <=> L-Cystathionine. Reaction R03260. No gene is listed for this step.
Step 6: From the product of step 3: L-Homoserine <=> O-Phospho-L-homoserine. Reaction R01771 (thrB), as in step 4 of reaction sequence 18.
Step 7: O-Phospho-L-homoserine <=> L-Cystathionine. Reaction R13363. No gene is listed for this step.
Step 8: L-Cystathionine <=> L-Homocysteine. L-Cystathionine + H2O <=> L-Homocysteine + Ammonia + Pyruvate (R01286, EC 4.4.1.13). Catalysed by cysteine-S-conjugate beta-lyase: metC (APA386B_2714).
Step 9: L-Homocysteine <=> L-Methionine. 5-Methyltetrahydrofolate + L-Homocysteine <=> Tetrahydrofolate + L-Methionine (R00946, EC 2.1.1.13). Catalysed by 5-methyltetrahydrofolate--homocysteine methyltransferase: metH (APA386B_1257). Alternatively: 5-Methyltetrahydropteroyltri-L-glutamate + L-Homocysteine <=> Tetrahydropteroyltri-L-glutamate + L-Methionine (R04405, EC 2.1.1.14). Catalysed by 5-methyltetrahydropteroyltriglutamate--homocysteine methyltransferase: metE (APA386B_1P50).

Reaction sequence 54 (genes listed for only part of it)
Step 1: L-Glutamate <=> L-Glutamyl-tRNA(Glu). tRNA(Glu) + L-Glutamate + ATP <=> L-Glutamyl-tRNA(Glu) + Diphosphate + AMP (R05578, EC 6.1.1.17). Catalysed by glutamyl-tRNA synthetase: gltX (APA386B_2266), gltX (APA386B_824).
Step 2: L-Glutamyl-tRNA(Glu) <=> (S)-4-Amino-5-oxopentanoate. Reaction R04109. No gene is listed for this step.
Step 3: (S)-4-Amino-5-oxopentanoate <=> 5-Aminolevulinate. Reaction R02272. No gene is listed for this step.
Step 4: 5-Aminolevulinate <=> Porphobilinogen. 2 5-Aminolevulinate <=> Porphobilinogen + 2 H2O (R00036, EC 4.2.1.24). Catalysed by porphobilinogen synthase: hemB (APA386B_848).
Step 5: Porphobilinogen <=> Hydroxymethylbilane. 4 Porphobilinogen + H2O <=> Hydroxymethylbilane + 4 Ammonia (R00084, EC 2.5.1.61). Catalysed by hydroxymethylbilane synthase: hemC (APA386B_2302).
Step 6: Hydroxymethylbilane <=> Uroporphyrinogen III. Hydroxymethylbilane <=> Uroporphyrinogen III + H2O (R03165, EC 4.2.1.75). Catalysed by uroporphyrinogen-III synthase: hemD (APA386B_2303).
Step 7: Uroporphyrinogen III <=> Coproporphyrinogen III. Uroporphyrinogen III <=> Coproporphyrinogen III + 4 CO2 (R03197, EC 4.1.1.37). Catalysed by uroporphyrinogen decarboxylase: hemE (APA386B_1483).
Step 8: Coproporphyrinogen III <=> Protoporphyrinogen IX. Coproporphyrinogen III + Oxygen <=> Protoporphyrinogen IX + 2 CO2 + 2 H2O (R03220, EC 1.3.3.3). Catalysed by coproporphyrinogen III oxidase: hemF (APA386B_2311). Alternatively: Coproporphyrinogen III + 2 S-Adenosyl-L-methionine <=> Protoporphyrinogen IX + 2 CO2 + 2 L-Methionine + 2 5'-Deoxyadenosine (R06895, EC 1.3.98.3). Catalysed by oxygen-independent coproporphyrinogen III oxidase: hemN (APA386B_1370).
Step 9: Protoporphyrinogen IX <=> Protoporphyrin. Protoporphyrinogen IX + 3 Acceptor <=> Protoporphyrin + 3 Reduced acceptor (R12605, EC 1.3.99.-). Catalysed by protoporphyrinogen IX oxidase: APA386B_1481.
Step 10: Protoporphyrin <=> Heme. Protoporphyrin + Fe2+ <=> Heme + 2 H+ (R00310, EC 4.98.1.1). Catalysed by protoporphyrin/coproporphyrin ferrochelatase: hemH (APA386B_1354).

Reaction sequence 55 (genes listed for only part of it)
Step 1: GTP <=> 2,5-Diamino-6-(5-phospho-D-ribosylamino)pyrimidin-4(3H)-one. GTP + 4 H2O <=> Formate + 2,5-Diamino-6-(5-phospho-D-ribosylamino)pyrimidin-4(3H)-one + 2 Orthophosphate (R00425, EC 3.5.4.25). Catalysed by 3,4-dihydroxy 2-butanone 4-phosphate synthase / GTP cyclohydrolase II: APA386B_771.
Step 2: 2,5-Diamino-6-(5-phospho-D-ribosylamino)pyrimidin-4(3H)-one <=> 5-Amino-6-(5'-phosphoribosylamino)uracil. 2,5-Diamino-6-(5-phospho-D-ribosylamino)pyrimidin-4(3H)-one + H2O <=> 5-Amino-6-(5'-phosphoribosylamino)uracil + Ammonia (R03459, EC 3.5.4.26). Catalysed by diaminohydroxyphosphoribosylaminopyrimidine deaminase / 5-amino-6-(5-phosphoribosylamino)uracil reductase: ribD (APA386B_773).
Step 3: 5-Amino-6-(5'-phosphoribosylamino)uracil <=> 5-Amino-6-(5'-phospho-D-ribitylamino)uracil. 5-Amino-6-(5'-phospho-D-ribitylamino)uracil + NADP+ <=> 5-Amino-6-(5'-phosphoribosylamino)uracil + NADPH + H+ (R03458, EC 1.1.1.193). Catalysed by diaminohydroxyphosphoribosylaminopyrimidine deaminase / 5-amino-6-(5-phosphoribosylamino)uracil reductase: ribD.
Step 4: 5-Amino-6-(5'-phospho-D-ribitylamino)uracil <=> 5-Amino-6-(1-D-ribitylamino)uracil. Reaction R07280. No gene is listed for this step.
Step 5: New starting compound: D-Ribulose 5-phosphate <=> L-3,4-Dihydroxybutan-2-one 4-phosphate. D-Ribulose 5-phosphate <=> L-3,4-Dihydroxybutan-2-one 4-phosphate + Formate (R07281, EC 4.1.99.12). Catalysed by 3,4-dihydroxy 2-butanone 4-phosphate synthase / GTP cyclohydrolase II: APA386B_771.
Step 6: 5-Amino-6-(1-D-ribitylamino)uracil + L-3,4-Dihydroxybutan-2-one 4-phosphate <=> 6,7-Dimethyl-8-(D-ribityl)lumazine. 5-Amino-6-(1-D-ribitylamino)uracil + L-3,4-Dihydroxybutan-2-one 4-phosphate <=> 6,7-Dimethyl-8-(D-ribityl)lumazine + 2 H2O + Orthophosphate (R04457, EC 2.5.1.78). Catalysed by 6,7-dimethyl-8-ribityllumazine synthase: ribH (APA386B_770).
Step 7: 6,7-Dimethyl-8-(D-ribityl)lumazine <=> Riboflavin. 2 6,7-Dimethyl-8-(D-ribityl)lumazine <=> Riboflavin + 5-Amino-6-(1-D-ribitylamino)uracil (R00066, EC 2.5.1.9). Catalysed by riboflavin synthase: ribE (APA386B_772).
Step 8: Riboflavin <=> FMN. ATP + Riboflavin <=> ADP + FMN (R00549, EC 2.7.1.26). Catalysed by riboflavin kinase / FMN adenylyltransferase: ribF (APA386B_2242).
Step 9: FMN <=> FAD. ATP + FMN <=> Diphosphate + FAD (R00161, EC 2.7.7.2). Catalysed by riboflavin kinase / FMN adenylyltransferase: ribF.

Reaction sequence 56 (genes listed for only part of it)
Step 1: D-Glyceraldehyde 3-phosphate + Pyruvate <=> 1-Deoxy-D-xylulose 5-phosphate. Pyruvate + D-Glyceraldehyde 3-phosphate <=> 1-Deoxy-D-xylulose 5-phosphate + CO2 (R05636, EC 2.2.1.7). Catalysed by 1-deoxy-D-xylulose-5-phosphate synthase: dxs (APA386B_1879), dxs (APA386B_361).
Step 2: 1-Deoxy-D-xylulose 5-phosphate <=> 2-C-Methyl-D-erythritol 4-phosphate. 2-C-Methyl-D-erythritol 4-phosphate + NADP+ <=> 1-Deoxy-D-xylulose 5-phosphate + NADPH + H+ (R05688, EC 1.1.1.267). Catalysed by 1-deoxy-D-xylulose-5-phosphate reductoisomerase: dxr (APA386B_2155).
Step 3: 2-C-Methyl-D-erythritol 4-phosphate <=> 4-(Cytidine 5'-diphospho)-2-C-methyl-D-erythritol. 2-C-Methyl-D-erythritol 4-phosphate + CTP <=> 4-(Cytidine 5'-diphospho)-2-C-methyl-D-erythritol + Diphosphate (R05633, EC 2.7.7.60). Catalysed by 2-C-methyl-D-erythritol 4-phosphate cytidylyltransferase / 2-C-methyl-D-erythritol 2,4-cyclodiphosphate synthase: ispF (APA386B_685).
Step 4: 4-(Cytidine 5'-diphospho)-2-C-methyl-D-erythritol <=> 2-Phospho-4-(cytidine 5'-diphospho)-2-C-methyl-D-erythritol. 4-(Cytidine 5'-diphospho)-2-C-methyl-D-erythritol + ATP <=> 2-Phospho-4-(cytidine 5'-diphospho)-2-C-methyl-D-erythritol + ADP (R05634, EC 2.7.1.148). Catalysed by 4-diphosphocytidyl-2-C-methyl-D-erythritol kinase: ispE (APA386B_1885).
Step 5: 2-Phospho-4-(cytidine 5'-diphospho)-2-C-methyl-D-erythritol <=> 2-C-Methyl-D-erythritol 2,4-cyclodiphosphate. 2-Phospho-4-(cytidine 5'-diphospho)-2-C-methyl-D-erythritol <=> 2-C-Methyl-D-erythritol 2,4-cyclodiphosphate + CMP (R05637, EC 4.6.1.12). Catalysed by 2-C-methyl-D-erythritol 4-phosphate cytidylyltransferase / 2-C-methyl-D-erythritol 2,4-cyclodiphosphate synthase: ispF.
Step 6: 2-C-Methyl-D-erythritol 2,4-cyclodiphosphate <=> 1-Hydroxy-2-methyl-2-butenyl 4-diphosphate. 2-C-Methyl-D-erythritol 2,4-cyclodiphosphate + 2 Reduced ferredoxin <=> 1-Hydroxy-2-methyl-2-butenyl 4-diphosphate + H2O + 2 Oxidized ferredoxin (R08689, EC 1.17.7.1). Catalysed by (E)-4-hydroxy-3-methylbut-2-enyl-diphosphate synthase: ispG (APA386B_2651). Alternatively: 1-Hydroxy-2-methyl-2-butenyl 4-diphosphate + H2O + Oxidized flavodoxin <=> 2-C-Methyl-D-erythritol 2,4-cyclodiphosphate + Reduced flavodoxin (R10859, EC 1.17.7.3). Catalysed by (E)-4-hydroxy-3-methylbut-2-enyl-diphosphate synthase: ispG.
Step 7: 1-Hydroxy-2-methyl-2-butenyl 4-diphosphate <=> Isopentenyl diphosphate. 1-Hydroxy-2-methyl-2-butenyl 4-diphosphate + 2 Reduced ferredoxin + 2 H+ <=> Isopentenyl diphosphate + 2 Oxidized ferredoxin + H2O (R05884, EC 1.17.7.4). Catalysed by 4-hydroxy-3-methylbut-2-en-1-yl diphosphate reductase: ispH (APA386B_888).
Step 8: Isopentenyl diphosphate <=> Dimethylallyl diphosphate. Reaction R01123. No gene is listed for this step.

Reaction sequence 57
Step 1: L-Glutamine <=> Carbamoyl phosphate. 2 ATP + L-Glutamine + HCO3- + H2O <=> 2 ADP + Orthophosphate + L-Glutamate + Carbamoyl phosphate (R00575, EC 6.3.5.5). Catalysed by carbamoyl-phosphate synthase large subunit: carB (APA386B_2500); carbamoyl-phosphate synthase small subunit: carA (APA386B_2501).
Step 2: Carbamoyl phosphate <=> N-Carbamoyl-L-aspartate. Carbamoyl phosphate + L-Aspartate <=> Orthophosphate + N-Carbamoyl-L-aspartate (R01397, EC 2.1.3.2). Catalysed by aspartate carbamoyltransferase catalytic subunit: pyrB (APA386B_2265).
Step 3: N-Carbamoyl-L-aspartate <=> (S)-Dihydroorotate. (S)-Dihydroorotate + H2O <=> N-Carbamoyl-L-aspartate (R01993, EC 3.5.2.3). Catalysed by dihydroorotase: pyrC (APA386B_1592), pyrC (APA386B_2264).
Step 4: (S)-Dihydroorotate <=> Orotate. (S)-Dihydroorotate + Fumarate <=> Orotate + Succinate (R01867, EC 1.3.98.1). Catalysed by dihydroorotate dehydrogenase (fumarate): APA386B_337. Alternatively: (S)-Dihydroorotate + Quinone <=> Orotate + Hydroquinone (R01868, EC 1.3.5.2). Catalysed by dihydroorotate dehydrogenase: pyrD (APA386B_1744).
Step 5: Orotate + 5-Phospho-alpha-D-ribose 1-diphosphate <=> Orotidine 5'-phosphate. Orotidine 5'-phosphate + Diphosphate <=> Orotate + 5-Phospho-alpha-D-ribose 1-diphosphate (R01870, EC 2.4.2.10). Catalysed by orotate phosphoribosyltransferase: pyrE (APA386B_2582).
Step 6: Orotidine 5'-phosphate <=> UMP. Orotidine 5'-phosphate <=> UMP + CO2 (R00965, EC 4.1.1.23). Catalysed by orotidine-5'-phosphate decarboxylase: pyrF (APA386B_1032).

Reaction sequence 58 (genes listed for only part of it)
Step 1: Sulfur-carrier protein <=> Adenylyl-[sulfur-carrier protein]. Reaction R07459. No gene is listed for this step.
Step 2: Adenylyl-[sulfur-carrier protein] <=> Thiocarboxy-[sulfur-carrier protein]. Reaction R07461. No gene is listed for this step.

Name of this pathway: Metabolic pathways - Acetobacter pasteurianus 386B
KEGG pathway apk01100
